One subsystem of AGORA 1.03 Methanobrevibacter smithii ATCC 35061, a genome-scale metabolic model of Methanobrevibacter smithii ATCC 35061: 4 reactions and 4 genes.

1. glutamate-1-semialdehyde aminotransferase, EC 5.4.3.8
   L-Glutamate 1-semialdehyde <=> 5-Amino-4-oxopentanoate  (cytosol)
   Genes: peg.1231

2. Porphobilinogen Synthase, EC 4.2.1.24
   2 5-Amino-4-oxopentanoate => 2 H2O + H+ + Porphobilinogen  (cytosol)
   Genes: peg.1469

3. Hydroxymethylbilane Synthase, EC 2.5.1.61, 4.3.1.8
   H2O + 4 Porphobilinogen => Hydroxymethylbilane + 4 Ammonium  (cytosol)
   Genes: peg.878

4. Uroporphyrinogen-Iii Synthase, EC 4.2.1.75
   Hydroxymethylbilane => H2O + Uroporphyrinogen III  (cytosol)
   Genes: peg.1497

Subsystem: Heme synthesis